Pathway: Biosynthesis of amino acids - Streptomyces thermocarboxydus K155
KEGG pathway sthc01230
Organism: Streptomyces thermocarboxydus K155
Derived from the reference map by orthology, which does not show that the pathway is active here.
Only part of this genome's gene assignments is listed here.
Class: Pathway map

[Serine biosynthesis, glycerate-3P => serine (module M00020, partly present)]
Step 1: 3-Phospho-D-glycerate <=> 3-Phosphonooxypyruvate. 3-Phospho-D-glycerate + NAD+ <=> 3-Phosphonooxypyruvate + NADH + H+ (R01513, EC 1.1.1.95). Catalysed by D-3-phosphoglycerate dehydrogenase / 2-oxoglutarate reductase: AY578_23325.
Step 2: 3-Phosphonooxypyruvate <=> O-Phospho-L-serine. Reaction R04173.
Step 3: O-Phospho-L-serine => L-Serine. O-Phospho-L-serine + H2O <=> L-Serine + Orthophosphate (R00582, EC 3.1.3.3). Catalysed by phosphoserine phosphatase: serB (AY578_06870).

[Further reactions]
Pyruvate => (S)-2-Acetolactate. (S)-2-Acetolactate + CO2 <=> 2 Pyruvate (R00226, EC 2.2.1.6). Catalysed by acetolactate synthase I/III small subunit: ilvN (AY578_23315).
2-Oxobutanoate => (S)-2-Aceto-2-hydroxybutanoate. Pyruvate + 2-Oxobutanoate <=> (S)-2-Aceto-2-hydroxybutanoate + CO2 (R08648, EC 2.2.1.6). Catalysed by acetolactate synthase I/III small subunit: ilvN.
2,3,4,5-Tetrahydrodipicolinate => N-Succinyl-2-L-amino-6-oxoheptanedioate. Succinyl-CoA + 2,3,4,5-Tetrahydrodipicolinate + H2O <=> CoA + N-Succinyl-2-L-amino-6-oxoheptanedioate (R04365, EC 2.3.1.117). Catalysed by 2,3,4,5-tetrahydropyridine-2,6-dicarboxylate N-succinyltransferase: dapD (AY578_07535).
L-Homocysteine => L-Methionine. 5-Methyltetrahydropteroyltri-L-glutamate + L-Homocysteine <=> Tetrahydropteroyltri-L-glutamate + L-Methionine (R04405, EC 2.1.1.14). Catalysed by 5-methyltetrahydropteroyltriglutamate--homocysteine methyltransferase: metE (AY578_29890).
N-Acetyl-L-glutamate => N-Acetyl-L-glutamate 5-phosphate. ATP + N-Acetyl-L-glutamate <=> ADP + N-Acetyl-L-glutamate 5-phosphate (R02649, EC 2.7.2.8). Catalysed by acetylglutamate kinase: argB (AY578_05690).
Phosphoenolpyruvate => Pyruvate. ATP + Pyruvate <=> ADP + Phosphoenolpyruvate (R00200, EC 2.7.1.40). Catalysed by pyruvate kinase: pyk (AY578_08085), pyk (AY578_22880).
L-Histidinol phosphate => L-Histidinol. L-Histidinol phosphate + H2O <=> L-Histidinol + Orthophosphate (R03013, EC 3.1.3.15). Catalysed by histidinol-phosphatase: hisN (AY578_22035).
L-Glutamine => L-Glutamate. 2 L-Glutamate + NADP+ <=> L-Glutamine + 2-Oxoglutarate + NADPH + H+ (R00114, EC 1.4.1.13). Catalysed by glutamate synthase (NADPH) large chain: gltB (AY578_08130).

[Modules complete in this genome]
Isoleucine biosynthesis, threonine => 2-oxobutanoate => isoleucine (M00570)
